Pathway: Butanoate metabolism - Aeromonas hydrophila YL17
KEGG pathway ahd00650
Organism: Aeromonas hydrophila YL17 (Prokaryotes > Bacteria > other Gammaproteobacteria > Aeromonas)
Derived from the reference map by orthology, which does not show that the pathway is active here.
Class: Metabolism > Carbohydrate metabolism

GABA (gamma-Aminobutyrate) shunt (module M00027, complete in this genome):
1) L-Glutamate => 4-Aminobutanoate. L-Glutamate <=> 4-Aminobutanoate + CO2 (R00261, EC 4.1.1.15). Catalysed by glutamate decarboxylase: AI20_01890.
2) 4-Aminobutanoate <=> Succinate semialdehyde. 4-Aminobutanoate + 2-Oxoglutarate <=> Succinate semialdehyde + L-Glutamate (R01648, EC 2.6.1.19). Catalysed by 4-aminobutyrate aminotransferase / (S)-3-amino-2-methylpropionate transaminase / 5-aminovalerate transaminase: AI20_04420.
3) Succinate semialdehyde => Succinate. Succinate semialdehyde + NAD+ + H2O <=> Succinate + NADH + H+ (R00713, EC 1.2.1.16). Catalysed by succinate-semialdehyde dehydrogenase / glutarate-semialdehyde dehydrogenase: gabD (AI20_04425). Alternatively: Succinate semialdehyde + NADP+ + H2O <=> Succinate + NADPH + H+ (R00714, EC 1.2.1.16, 1.2.1.79). Catalysed by succinate-semialdehyde dehydrogenase / glutarate-semialdehyde dehydrogenase: gabD.

Further reactions:
  Acetyl-CoA <=> Acetoacetyl-CoA. 2 Acetyl-CoA <=> CoA + Acetoacetyl-CoA (R00238, EC 2.3.1.9). Catalysed by acetyl-CoA C-acetyltransferase: AI20_07745.
  (S)-3-Hydroxy-3-methylglutaryl-CoA => Acetoacetate + Acetyl-CoA. (S)-3-Hydroxy-3-methylglutaryl-CoA <=> Acetyl-CoA + Acetoacetate (R01360, EC 4.1.3.4). Catalysed by hydroxymethylglutaryl-CoA lyase: AI20_07380.
  Acetoacetate => Acetoacetyl-CoA. ATP + Acetoacetate + CoA <=> AMP + Diphosphate + Acetoacetyl-CoA (R01357, EC 6.2.1.16). Catalysed by acetoacetyl-CoA synthetase: AI20_18805.
  Succinate <=> Fumarate. Quinone + Succinate <=> Hydroquinone + Fumarate (R02164, EC 1.3.5.1). Catalysed by succinate dehydrogenase flavoprotein subunit: sdhA (AI20_09545); succinate dehydrogenase iron-sulfur subunit: sdhB (AI20_09540); succinate dehydrogenase cytochrome b subunit: AI20_09555; succinate dehydrogenase membrane anchor subunit: sdhD (AI20_09550); succinate dehydrogenase flavoprotein subunit: AI20_03300; succinate dehydrogenase iron-sulfur subunit: AI20_03295; succinate dehydrogenase subunit C: AI20_03290; succinate dehydrogenase subunit D: AI20_03285.
  Pyruvate => Acetyl-CoA. Acetyl-CoA + Formate <=> CoA + Pyruvate (R00212, EC 2.3.1.54). Catalysed by formate C-acetyltransferase: AI20_09460.
  Pyruvate => (S)-2-Acetolactate. (S)-2-Acetolactate + CO2 <=> 2 Pyruvate (R00226, EC 2.2.1.6). Catalysed by acetolactate synthase I/II/III large subunit: AI20_14810, AI20_20020, AI20_13590; acetolactate synthase I/III small subunit: ilvH (AI20_14805); acetolactate synthase II small subunit: AI20_20025.
  (S)-2-Acetolactate => (R)-Acetoin. (S)-2-Acetolactate <=> (R)-Acetoin + CO2 (R02948, EC 4.1.1.5). Catalysed by acetolactate decarboxylase: AI20_13595.
  (R)-Acetoin <=> (R,R)-Butane-2,3-diol. (R,R)-Butane-2,3-diol + NAD+ <=> (R)-Acetoin + NADH + H+ (R02946, EC 1.1.1.4). Catalysed by meso-butanediol dehydrogenase / (S,S)-butanediol dehydrogenase / diacetyl reductase: AI20_21030.
  Diacetyl => (R)-Acetoin. (R)-Acetoin + NAD+ <=> Diacetyl + NADH + H+ (R02855, EC 1.1.1.303). Catalysed by meso-butanediol dehydrogenase / (S,S)-butanediol dehydrogenase / diacetyl reductase: AI20_21030.
  Diacetyl => (S)-Acetoin. Diacetyl + NADH + H+ <=> (S)-Acetoin + NAD+ (R09078, EC 1.1.1.304). Catalysed by meso-butanediol dehydrogenase / (S,S)-butanediol dehydrogenase / diacetyl reductase: AI20_21030.
  (S)-Acetoin <=> (S,S)-Butane-2,3-diol. (S,S)-Butane-2,3-diol + NAD+ <=> (S)-Acetoin + NADH + H+ (R03707, EC 1.1.1.76). Catalysed by meso-butanediol dehydrogenase / (S,S)-butanediol dehydrogenase / diacetyl reductase: AI20_21030.
  Pyruvate => Acetyl-CoA. 2 Reduced ferredoxin + Acetyl-CoA + CO2 + 2 H+ <=> 2 Oxidized ferredoxin + Pyruvate + CoA (R01196, EC 1.2.7.1). Catalysed by pyruvate-ferredoxin/flavodoxin oxidoreductase: AI20_11700, AI20_03470.
  Butanal => Butanoyl-CoA. Butanal + CoA + NAD+ <=> Butanoyl-CoA + NADH + H+ (R01172, EC 1.2.1.10). Catalysed by acetaldehyde dehydrogenase (acetylating): AI20_12505; acetaldehyde dehydrogenase / alcohol dehydrogenase: AI20_06375.
  Crotonoyl-CoA => Butanoyl-CoA. Butanoyl-CoA + NAD+ <=> Crotonoyl-CoA + NADH + H+ (R01171, EC 1.3.1.44). Catalysed by enoyl-[acyl-carrier protein] reductase / trans-2-enoyl-CoA reductase (NAD+): AI20_06305, AI20_19615.
  Crotonoyl-CoA <=> (S)-3-Hydroxybutanoyl-CoA. (S)-3-Hydroxybutanoyl-CoA <=> Crotonoyl-CoA + H2O (R03026, EC 4.2.1.17). Catalysed by 3-hydroxyacyl-CoA dehydrogenase / enoyl-CoA hydratase / 3-hydroxybutyryl-CoA epimerase: fadJ (AI20_07810); 3-hydroxyacyl-CoA dehydrogenase / enoyl-CoA hydratase / 3-hydroxybutyryl-CoA epimerase / enoyl-CoA isomerase: fadB (AI20_18810).
  (S)-3-Hydroxybutanoyl-CoA <=> Acetoacetyl-CoA. (S)-3-Hydroxybutanoyl-CoA + NAD+ <=> Acetoacetyl-CoA + NADH + H+ (R01975, EC 1.1.1.35). Catalysed by 3-hydroxyacyl-CoA dehydrogenase / enoyl-CoA hydratase / 3-hydroxybutyryl-CoA epimerase: fadJ; 3-hydroxyacyl-CoA dehydrogenase / enoyl-CoA hydratase / 3-hydroxybutyryl-CoA epimerase / enoyl-CoA isomerase: fadB.
  (S)-3-Hydroxybutanoyl-CoA <=> (R)-3-Hydroxybutanoyl-CoA (R03276, EC 5.1.2.3). Catalysed by 3-hydroxyacyl-CoA dehydrogenase / enoyl-CoA hydratase / 3-hydroxybutyryl-CoA epimerase: fadJ; 3-hydroxyacyl-CoA dehydrogenase / enoyl-CoA hydratase / 3-hydroxybutyryl-CoA epimerase / enoyl-CoA isomerase: fadB.
  (R)-3-Hydroxybutanoyl-CoA <=> Acetoacetyl-CoA. (R)-3-Hydroxybutanoyl-CoA + NADP+ <=> Acetoacetyl-CoA + NADPH + H+ (R01977, EC 1.1.1.36). Catalysed by acetoacetyl-CoA reductase: AI20_09410.
  (R)-3-Hydroxybutanoyl-CoA <=> Poly-beta-hydroxybutyrate. n (R)-3-Hydroxybutanoyl-CoA <=> Poly-beta-hydroxybutyrate + n CoA (R04254, EC 2.3.1.304). Catalysed by poly[(R)-3-hydroxyalkanoate] polymerase subunit PhaC: AI20_09100.
  meso-2,3-Butanediol <=> (R)-Acetoin. meso-2,3-Butanediol + NAD+ <=> (R)-Acetoin + NADH + H+ (R10505, EC 1.1.1.-). Catalysed by meso-butanediol dehydrogenase / (S,S)-butanediol dehydrogenase / diacetyl reductase: AI20_21030.

Modules complete in this genome:
  GABA (gamma-Aminobutyrate) shunt (M00027)
